One subsystem of AGORA2 Staphylococcus aureus subsp aureus str JKD6008, a genome-scale metabolic model of Staphylococcus aureus subsp aureus str JKD6008, version 2.01: 20 reactions and 19 genes.

1. Deoxyribokinase, EC 2.7.1.15
   ATP + 2-deoxy-D-ribose => 2-deoxy-D-ribose 5-phosphate(2-) + ADP + H+  (cytosol)
   Genes: SAA6008_RS01250

2. 2-Deoxy-D-ribose-5-phosphate acetaldehyde-lyase, EC 4.1.2.4
   2-deoxy-D-ribose 5-phosphate(2-) <=> Acetaldehyde + Glyceraldehyde 3-phosphate  (cytosol)
   Genes: SAA6008_RS11745 or SAA6008_RS00600

3. Transaldolase, EC 2.2.1.2
   Glyceraldehyde 3-phosphate + Sedoheptulose 7-phosphate <=> D-Erythrose 4-phosphate + D-Fructose 6-phosphate  (cytosol)
   Genes: 546342.4.1841_41.peg

4. Sedoheptulose 1,7-bisphosphate D-glyceraldehyde-3-phosphate-lyase, EC 4.1.2.13
   Sedoheptulose 1,7-bisphosphate <=> Dihydroxyacetone phosphate + D-Erythrose 4-phosphate  (cytosol)
   Genes: SAA6008_RS11675 or SAA6008_RS14530

5. Transketolase, EC 2.2.1.1
   D-Erythrose 4-phosphate + D-xylulose 5-phosphate(2-) <=> D-Fructose 6-phosphate + Glyceraldehyde 3-phosphate  (cytosol)
   Genes: 546342.4.1378_42.peg

6. Transketolase, EC 2.2.1.1
   alpha-D-Ribose 5-phosphate + D-xylulose 5-phosphate(2-) <=> Glyceraldehyde 3-phosphate + Sedoheptulose 7-phosphate  (cytosol)
   Genes: 546342.4.1378_42.peg

7. ATPSedoheptulose 7-phosphate 1-phosphotransferase, EC 2.7.1.11
   ATP + Sedoheptulose 7-phosphate => ADP + H+ + Sedoheptulose 1,7-bisphosphate  (cytosol)
   Genes: SAA6008_RS08815

8. 2-Deoxy-D-Ribose 1-Phosphate 1, 5-Phosphomutase Ec:5.4.2.7
   2-Deoxy-D-ribose 1-phosphate <=> 2-deoxy-D-ribose 5-phosphate(2-)  (cytosol)
   Genes: SAA6008_RS00605

9. glucose 6-phosphate dehydrogenase
   D-Glucose 6-phosphate + NADP+ => 6-phospho-D-glucono-1,5-lactone + H+ + NADPH  (cytosol)
   Genes: SAA6008_RS07815

10. 6-Phosphogluconolactonase, EC 3.1.1.31
   6-phospho-D-glucono-1,5-lactone + H2O => 6-Phospho-D-gluconate + H+  (cytosol)
   Genes: 546342.4.2043_32.peg

11. Phosphogluconate Dehydrogenase, EC 1.1.1.351, 1.1.1.44
   6-Phospho-D-gluconate + NADP+ => CO2 + NADPH + D-ribulose 5-phosphate(2-)  (cytosol)
   Genes: 546342.4.1563_18.peg

12. Ribulose 5-Phosphate 3-Epimerase, EC 5.1.3.1
   D-ribulose 5-phosphate(2-) <=> D-xylulose 5-phosphate(2-)  (cytosol)
   Genes: SAA6008_RS06215

13. Ribose-5-Phosphate Isomerase, EC 5.3.1.6
   alpha-D-Ribose 5-phosphate <=> D-ribulose 5-phosphate(2-)  (cytosol)
   Genes: SAA6008_RS12955

14. gluconokinase, EC 2.7.1.12
   ATP + D-gluconate => 6-Phospho-D-gluconate + ADP + H+  (cytosol)
   Genes: SAA6008_RS13880

15. Phosphopentomutase, EC 5.4.2.-, 5.4.2.2, 5.4.2.7
   alpha-D-Ribose 1-phosphate <=> alpha-D-Ribose 5-phosphate  (cytosol)
   Genes: SAA6008_RS00605

16. Phosphoribosylpyrophosphate Synthetase, EC 2.7.6.1
   ATP + alpha-D-Ribose 5-phosphate <=> AMP + H+ + 5-Phospho-alpha-D-ribose 1-diphosphate  (cytosol)
   Genes: SAA6008_RS02625

17. Ribokinase, EC 2.7.1.15
   ATP + D-ribose => ADP + H+ + alpha-D-Ribose 5-phosphate  (cytosol)
   Genes: SAA6008_RS01250

18. D-Ribulokinase, EC 2.7.1.47
   ATP + D-ribulose => ADP + H+ + D-ribulose 5-phosphate(2-)  (cytosol)
   Genes: SAA6008_RS02965

19. L-ribulokinase (L-ribulose), EC 2.7.1.16
   ATP + L-Ribulose => ADP + H+ + L-Ribulose 5-phosphate  (cytosol)
   Genes: SAA6008_RS02965

20. Xylitol Dehydrogenase (D-Xyulose-Forming), EC 1.1.1.9
   NAD+ + xylitol <=> H+ + NADH + D-xylulose  (cytosol)
   Genes: SAA6008_RS01175 or SAA6008_RS01150

Subsystem: Pentose phosphate pathway